lane122s000540_bin.2.p (franciscozorrilla/soil_auxo): Glyoxylate and dicarboxylate metabolism
Organism: an organism or community that the file does not name
3 reactions and 5 genes.
The model file names no subsystems; reactions are grouped by the subsystem or pathway that their identifiers have in BiGG, VMH, KEGG or MetaCyc, so a group may be only a fragment of its pathway.

reaction | equation | compartment | EC | gene rule | PMID
Glycolate oxidase | Glycolate + O2 => Glyoxylate + Hydrogen peroxide | cytosol | 1.1.3.15 | NODE_2_length_1045098_cov_75_010510_881 | -
Glyoxylate oxidase | Glyoxylate + H2O + Nicotinamide adenine dinucleotide => 2 H+ + Nicotinamide adenine dinucleotide - reduced + Oxalate | cytosol | - | NODE_2_length_1045098_cov_75_010510_106 or NODE_3_length_989594_cov_103_351941_187 or NODE_3_length_989594_cov_103_351941_83 | -
Glycine oxidase | Glycine + H2O + O2 => Glyoxylate + Hydrogen peroxide + Ammonium | cytosol | 1.4.3.19, 1.4.3.3 | NODE_1_length_1058893_cov_77_315366_757 | -

Genes: NODE_2_length_1045098_cov_75_010510_106, NODE_3_length_989594_cov_103_351941_187, NODE_3_length_989594_cov_103_351941_83, NODE_2_length_1045098_cov_75_010510_881, NODE_1_length_1058893_cov_77_315366_757